AGORA2 Staphylococcus aureus 04 02981: Ubiquinone and other terpenoid-quinone biosynthesis
Organism: Staphylococcus aureus 04 02981
24 reactions and 12 genes.

reaction | equation | compartment | EC | gene rule | PMID
Hydroxybenzoate octaprenyltransferase | 4-hydroxybenzoate + all-trans-Octaprenyl diphosphate -> 3-Octaprenyl-4-hydroxybenzoate + Diphosphate | cytosol | 2.5.1.39 | - | -
Octaprenyl-hydroxybenzoate decarboxylase | 3-Octaprenyl-4-hydroxybenzoate + H+ -> 2-Octaprenylphenol + CO2 | cytosol | 4.1.1.- | - | -
2-Octaprenylphenol hydroxylase (anaerobic) | 2-Octaprenylphenol + 2 ATP + 3 H2O + NAD+ -> 2-Octaprenyl-6-hydroxyphenol + 2 ADP + 3 H+ + NADH + 2 phosphate | cytosol | - | - | -
2-octaprenyl-6-hydroxyphenol methylase | 2-Octaprenyl-6-hydroxyphenol + S-Adenosyl-L-methionine -> 2-Octaprenyl-6-methoxyphenol + S-Adenosyl-L-homocysteine + H+ | cytosol | 2.1.1.222, 2.1.1.64 | - | -
2-octaprenyl-6-methoxyphenol hydroxylase (anaerobic) | 2-Octaprenyl-6-methoxyphenol + 2 ATP + 3 H2O + NAD+ -> 2-Octaprenyl-6-methoxy-1,4-benzoquinol + 2 ADP + 3 H+ + NADH + 2 phosphate | cytosol | 1.14.13.- | - | -
2-Octaprenyl-6-methoxy-benzoquinol methylase | 2-Octaprenyl-6-methoxy-1,4-benzoquinol + S-Adenosyl-L-methionine -> 2-Octaprenyl-3-methyl-6-methoxy- 1,4-benzoquinol + S-Adenosyl-L-homocysteine + H+ | cytosol | 2.1.1.201 | - | -
2-Octaprenyl-3-methyl-6-methoxy-1,4-benzoquinol hydroxylase (anaerobic) | 2-Octaprenyl-3-methyl-6-methoxy- 1,4-benzoquinol + 2 ATP + 3 H2O + NAD+ -> 2-Octaprenyl-3-methyl-5-hydroxy-6-methoxy-1,4-benzoquinol + 2 ADP + 3 H+ + NADH + 2 phosphate | cytosol | 1.14.13.- | - | -
3-Dimethylubiquinonol 3-methyltransferase | 2-Octaprenyl-3-methyl-5-hydroxy-6-methoxy-1,4-benzoquinol + S-Adenosyl-L-methionine -> S-Adenosyl-L-homocysteine + H+ + Ubiquinol-8 | cytosol | 2.1.1.64 | - | -
S-adenosylmethione,2-demthylmenaquinone methyltransferase (menaquinone 7) | S-Adenosyl-L-homocysteine + Menaquinol 7 + NADP+ -> 2-Demethylmenaquinone 7 + S-Adenosyl-L-methionine + NADPH | cytosol | - | - | -
1,4-dihydroxy-2-naphthoate polyprenyltransferase | 2-Demethylmenaquinone 7 + CO2 + NADH + Diphosphate -> 1,4-Dihydroxy-2-naphthoate + all-trans-Heptaprenyl diphosphate + NAD+ | cytosol | 2.5.1.74 | - | -
1,4-dihydroxy-2-naphthoate octaprenyltransferase | 1,4-Dihydroxy-2-naphthoate + all-trans-Octaprenyl diphosphate -> 2-Demethylmenaquinone 8 + CO2 + H+ + Diphosphate | cytosol | - | 703339.3.1010.peg | -
S-adenosylmethione:2-demthylmenaquinone methyltransferase (menaquinone 8) | 2-Demethylmenaquinone 8 + S-Adenosyl-L-methionine <-> S-Adenosyl-L-homocysteine + H+ + Menaquinone 8 | cytosol | - | 703339.3.271.peg or 703339.3.1453.peg | -
1,4-dihydroxy-2-naphthoate octaprenyltransferase | 1,4-Dihydroxy-2-naphthoate + H+ + all-trans-Octaprenyl diphosphate -> 2-Demethylmenaquinol 8 + CO2 + Diphosphate | cytosol | 2.5.1.74 | - | -
S-adenosylmethione:2-demthylmenaquinole methyltransferase (menaquinone 8) | 2-Demethylmenaquinol 8 + S-Adenosyl-L-methionine -> S-Adenosyl-L-homocysteine + H+ + Menaquinol 8 | cytosol | 2.1.1.163 | - | -
2 succinyl 6 hydroxy 2 4 cyclohexadiene 1 carboxylate synthase | 2-Oxoglutarate + H+ + Isochorismate <-> 2-Succinyl-6-hydroxy-2,4-cyclohexadiene-1-carboxylate + CO2 + Pyruvate | cytosol | 4.2.99.20, 2.2.1.9 | - | -
O-succinylbenzoate-CoA synthase | 2-Succinyl-6-hydroxy-2,4-cyclohexadiene-1-carboxylate -> H2O + o-Succinylbenzoate | cytosol | 4.2.1.- | 703339.3.1784.peg | -
o-succinylbenzoate-CoA ligase | ATP + CoA + o-Succinylbenzoate -> AMP + Diphosphate + O-Succinylbenzoyl-CoA | cytosol | 6.2.1.26 | 703339.3.1785.peg | -
1,4-dihydroxy-2-naphthoyl-CoA synthase | H+ + O-Succinylbenzoyl-CoA -> 1,4-Dihydroxy-2-naphthoyl-CoA + H2O | cytosol | - | SA2981_RS05265 | -
1,4-dihydroxy-2-naphthoyl-CoA hydrolase | 1,4-Dihydroxy-2-naphthoyl-CoA + H2O -> CoA + 1,4-Dihydroxy-2-naphthoate + H+ | cytosol | - | 703339.3.912.peg | -
naphthoate synthase | O-Succinylbenzoyl-CoA -> CoA + 1,4-Dihydroxy-2-naphthoate | cytosol | 4.1.3.36 | 703339.3.1014.peg | -
4-hydroxybenzoate:pyruvate ligase, reversible | 4-hydroxybenzoate + Pyruvate <-> chorismate | cytosol | - | - | -
isochorismate synthase | chorismate <-> Isochorismate | cytosol | 5.4.99.6 | 703339.3.1011.peg | -
2-succinyl-5-enolpyruvyl-6-hydroxy-3-cyclohexene-1-carboxylic-acid synthase | 2-Oxoglutarate + H+ + Isochorismate -> 2-Succinyl-5-enolpyruvyl-6-hydroxy-3-cyclohexene-1-carboxylate + CO2 | cytosol | 2.2.1.9 | 703339.3.1012.peg | -
2-succinyl-6-hydroxy-2,4-cyclohexadiene-1-carboxylate synthase | 2-Succinyl-5-enolpyruvyl-6-hydroxy-3-cyclohexene-1-carboxylate -> 2-Succinyl-6-hydroxy-2,4-cyclohexadiene-1-carboxylate + Pyruvate | cytosol | 4.2.99.20 | 703339.3.1013.peg or 703339.3.1310.peg | -